One subsystem of v4.1.2 (Halion1/dFBA-Y.lipo), a genome-scale metabolic model of Yarrowia lipolytica: 11 reactions and 11 genes.

- ATP + L-methionine + tRNA(Met), mitchondrial → AMP + diphosphate + Met-tRNA(Met) in the mitochondrion. methionyl-tRNA synthetase (EC 6.1.1.10), encoded by YALI0D03619g. PMID 2645139. Reaction included due to orthology and bidirectional BLAST with S. cerevisiae gene, added by getModelFromHomology
- ATP + H+ + sulphate → 5'-adenylyl sulfate + diphosphate in the cytoplasm. sulfate adenylyltransferase (EC 2.7.7.4), encoded by YALI0B08184g. PMID 197388. Reaction included due to orthology and bidirectional BLAST with S. cerevisiae gene, added by getModelFromHomology
- H+ + NADPH + TRX1 disulphide → NADP(+) + TRX1 in the cytoplasm. thioredoxin reductase (NADPH) (EC 1.8.1.9), encoded by YALI0D27126g and YALI0E19448g. Reaction included due to orthology and bidirectional BLAST with S. cerevisiae gene, added by getModelFromHomology, manual curated grRules
- H+ + NADPH + TRX1 disulphide → NADP(+) + TRX1 in the mitochondrion. thioredoxin reductase (NADPH) (EC 1.8.1.7, 1.8.1.9), encoded by (YALI0F01496g and YALI0D27126g) or (YALI0F01496g and YALI0E18029g). PMID 15701801. Reaction included due to orthology and bidirectional BLAST with S. cerevisiae gene, added by getModelFromHomology, manual curated grRules
- 5-methyltetrahydropteroyltri-L-glutamic acid + L-homocysteine → L-methionine + tetrahydropteroyltri-L-glutamic acid in the cytoplasm. 5-methyltetrahydropteroyltriglutamate-homocysteine S-methyltransferase (EC 2.1.1.14), encoded by YALI0E12683g. PMID 3542720. Reaction included due to orthology and bidirectional BLAST with S. cerevisiae gene, added by getModelFromHomology
- ATP + L-methionine + tRNA(Met) → AMP + diphosphate + Met-tRNA(Met) in the cytoplasm. methionyl-tRNA synthetase (EC 6.1.1.10), encoded by YALI0F29843g. PMID 6304034. Reaction included due to orthology and bidirectional BLAST with S. cerevisiae gene, added by getModelFromHomology
- H2O + L-cystathionine → ammonium + L-homocysteine + pyruvate in the cytoplasm. cystathionine b-lyase (EC 4.4.1.8), encoded by YALI0D00605g. PMID 10922376. Reaction included due to orthology and bidirectional BLAST with S. cerevisiae gene, added by getModelFromHomology
- 5-methyltetrahydrofolate + L-homocysteine → H+ + L-methionine + THF in the cytoplasm. methionine synthase (EC 2.1.1.14), encoded by YALI0E12683g. PMID 16083849. Reaction included due to orthology and bidirectional BLAST with S. cerevisiae gene, added by getModelFromHomology
- H2O + L-cystathionine → 2-oxobutanoate + ammonium + L-cysteine in the cytoplasm. cystathionine g-lyase (EC 4.4.1.1), encoded by YALI0D00605g or YALI0F05874g. PMID 1577698.
- L-cysteine + O-acetyl-L-homoserine → acetate + H+ + L-cystathionine in the cytoplasm. cystathionine gamma-synthase (EC 2.5.1.48), encoded by YALI0D17402g. PMID 10821189. Reaction included due to orthology and bidirectional BLAST with S. cerevisiae gene, added by getModelFromHomology
- L-cysteine + O-succinyl-L-homoserine ⇌ H+ + L-cystathionine + succinate in the cytoplasm. O-succinylhomoserine lyase (L-cysteine) (EC 4.4.1.1), encoded by YALI0D00605g or YALI0F05874g. PMID 8511969.

Subsystem: Selenocompound metabolism